A KEGG organism pathway
Organism: Aquimarina sp. AD10 (Prokaryotes > Bacteria > Bacteroidota > Aquimarina)
Derived from the reference map by orthology, which does not show that the pathway is active here.
Only part of this genome's gene assignments is listed here.

## Reaction sequence 1 (genes listed for only part of it)
Step 1: L-Glutamate => L-Glutamyl-tRNA(Glu). Reaction R05578.
Step 2: L-Glutamyl-tRNA(Glu) => (S)-4-Amino-5-oxopentanoate. L-Glutamyl-tRNA(Glu) + NADPH + H+ <=> (S)-4-Amino-5-oxopentanoate + tRNA(Glu) + NADP+ (R04109, EC 1.2.1.70). Catalysed by glutamyl-tRNA reductase: hemA (D1816_15375).
Step 3: (S)-4-Amino-5-oxopentanoate => 5-Aminolevulinate. 5-Aminolevulinate <=> (S)-4-Amino-5-oxopentanoate (R02272, EC 5.4.3.8). Catalysed by glutamate-1-semialdehyde 2,1-aminomutase: hemL (D1816_21575).
Step 4: 5-Aminolevulinate => Porphobilinogen. Reaction R00036.
Step 5: Porphobilinogen => Hydroxymethylbilane. Reaction R00084.
Step 6: Hydroxymethylbilane => Uroporphyrinogen III. Hydroxymethylbilane <=> Uroporphyrinogen III + H2O (R03165, EC 4.2.1.75). Catalysed by uroporphyrinogen-III synthase: D1816_15365.
Step 7: Uroporphyrinogen III => Coproporphyrinogen III. Uroporphyrinogen III <=> Coproporphyrinogen III + 4 CO2 (R03197, EC 4.1.1.37). Catalysed by uroporphyrinogen decarboxylase: hemE (D1816_15355).
Step 8: Coproporphyrinogen III => Protoporphyrinogen IX. Coproporphyrinogen III + 2 S-Adenosyl-L-methionine <=> Protoporphyrinogen IX + 2 CO2 + 2 L-Methionine + 2 5'-Deoxyadenosine (R06895, EC 1.3.98.3). Catalysed by oxygen-independent coproporphyrinogen III oxidase: hemN (D1816_18700).
Step 9: Protoporphyrinogen IX => Protoporphyrin. Reaction R03222 or R09489 or R12605.
Step 10: Protoporphyrin => Heme. Reaction R00310.

## Reaction sequence 2 (genes listed for only part of it)
Step 1: Cob(II)yrinate a,c diamide => Adenosyl cobyrinate a,c diamide. Reaction R12184.
Step 2: Adenosyl cobyrinate a,c diamide => Adenosyl cobyrinate hexaamide. Reaction R05225.
Step 3: Adenosyl cobyrinate hexaamide => Adenosyl cobinamide. ATP + Adenosyl cobyrinate hexaamide + (R)-1-Aminopropan-2-ol <=> ADP + Orthophosphate + Adenosyl cobinamide (R07302, EC 6.3.1.10). Catalysed by adenosylcobinamide-phosphate synthase: cobD (D1816_22730).
Step 4: Adenosyl cobinamide => Adenosyl cobinamide phosphate. Reaction R05221 or R06558.
* Alternative to steps 3-4: Adenosyl cobyrinate hexaamide => Adenosyl cobinamide phosphate. Adenosyl cobyrinate hexaamide + D-1-Aminopropan-2-ol O-phosphate + ATP <=> Adenosyl cobinamide phosphate + ADP + Orthophosphate (R06529, EC 6.3.1.10). Catalysed by adenosylcobinamide-phosphate synthase: cobD.
Step 5: Adenosyl cobinamide phosphate => Adenosine-GDP-cobinamide. Reaction R05222.
Step 6: New starting compound: Dimethylbenzimidazole => N1-(5-Phospho-alpha-D-ribosyl)-5,6-dimethylbenzimidazole. Nicotinate D-ribonucleotide + Dimethylbenzimidazole <=> Nicotinate + N1-(5-Phospho-alpha-D-ribosyl)-5,6-dimethylbenzimidazole + H+ (R04148, EC 2.4.2.21). Catalysed by nicotinate-nucleotide--dimethylbenzimidazole phosphoribosyltransferase: cobT (D1816_01175).
Step 7: N1-(5-Phospho-alpha-D-ribosyl)-5,6-dimethylbenzimidazole => alpha-Ribazole. N1-(5-Phospho-alpha-D-ribosyl)-5,6-dimethylbenzimidazole + H2O <=> alpha-Ribazole + Orthophosphate (R04594, EC 3.1.3.73). Catalysed by alpha-ribazole phosphatase: cobC (D1816_01160).
Step 8: Adenosine-GDP-cobinamide + alpha-Ribazole => Cobamide coenzyme. Cobamide coenzyme + GMP <=> Adenosine-GDP-cobinamide + alpha-Ribazole (R05223, EC 2.7.8.26). Catalysed by adenosylcobinamide-GDP ribazoletransferase: D1816_01165.

## Further reactions
* Uroporphyrinogen III => Precorrin 2. 2 S-Adenosyl-L-methionine + Uroporphyrinogen III <=> 2 S-Adenosyl-L-homocysteine + Precorrin 2 (R03194, EC 2.1.1.107). Catalysed by uroporphyrin-III C-methyltransferase: cobA (D1816_11825), cobA (D1816_22755).
* Cobalt-sirohydrochlorin => Cobalt-factor III. Cobalt-sirohydrochlorin + S-Adenosyl-L-methionine <=> Cobalt-factor III + S-Adenosyl-L-homocysteine (R05808, EC 2.1.1.151). Catalysed by precorrin-2/cobalt-factor-2 C20-methyltransferase: cobI (D1816_22895).
* Cobalt-dihydro-precorrin 6 => Cobalt-precorrin 7. Cobalt-dihydro-precorrin 6 + S-Adenosyl-L-methionine <=> Cobalt-precorrin 7 + S-Adenosyl-L-homocysteine + CO2 (R07774, EC 2.1.1.196). Catalysed by precorrin-6B C5,15-methyltransferase / cobalt-precorrin-6B C5,C15-methyltransferase: cbiE (D1816_22880).
* Cobalt-precorrin 7 => Cobalt-precorrin 8. Cobalt-precorrin 7 + S-Adenosyl-L-methionine <=> Cobalt-precorrin 8 + S-Adenosyl-L-homocysteine (R07775, EC 2.1.1.289). Catalysed by precorrin-6B C5,15-methyltransferase / cobalt-precorrin-6B C5,C15-methyltransferase: cbiE.
* Cobyrinate => Cob(II)yrinate a,c diamide. Cobyrinate + 2 L-Glutamine + 2 ATP + 2 H2O <=> Cob(II)yrinate a,c diamide + 2 L-Glutamate + 2 ADP + 2 Orthophosphate (R05815, EC 6.3.5.11). Catalysed by cobyrinic acid a,c-diamide synthase: D1816_22840.
* Precorrin 2 => Precorrin 3A. S-Adenosyl-L-methionine + Precorrin 2 <=> S-Adenosyl-L-homocysteine + Precorrin 3A + H+ (R03948, EC 2.1.1.130). Catalysed by precorrin-2/cobalt-factor-2 C20-methyltransferase: cobI.
* Precorrin 6Y => Precorrin 8X. 2 S-Adenosyl-L-methionine + Precorrin 6Y <=> 2 S-Adenosyl-L-homocysteine + Precorrin 8X + CO2 (R05149, EC 2.1.1.132). Catalysed by precorrin-6B C5,15-methyltransferase / cobalt-precorrin-6B C5,C15-methyltransferase: cbiE.
* Hydrogenobyrinate => Hydrogenobyrinate a,c diamide. Hydrogenobyrinate + 2 L-Glutamine + 2 ATP + 2 H2O <=> Hydrogenobyrinate a,c diamide + 2 Orthophosphate + 2 L-Glutamate + 2 ADP (R05224, EC 6.3.5.9). Catalysed by cobyrinic acid a,c-diamide synthase: D1816_22840.
* Hydrogenobyrinate a,c diamide => Cob(II)yrinate a,c diamide. Hydrogenobyrinate a,c diamide + Cobalt ion + ATP + H2O <=> Cob(II)yrinate a,c diamide + Orthophosphate + ADP + H+ (R05227, EC 6.6.1.2). Catalysed by cobaltochelatase CobN: cobN (D1816_22835).
* Uroporphyrinogen I => Coproporphyrinogen I. Uroporphyrinogen I <=> Coproporphyrinogen I + 4 CO2 (R04972, EC 4.1.1.37). Catalysed by uroporphyrinogen decarboxylase: hemE.
* Heme => Heme O. Heme + H2O + trans,trans-Farnesyl diphosphate <=> Heme O + Diphosphate (R07411, EC 2.5.1.141). Catalysed by heme o synthase: cyoE (D1816_12795).

Name of this pathway: Porphyrin metabolism - Aquimarina sp. AD10
KEGG pathway aqd00860
Class: Metabolism > Metabolism of cofactors and vitamins

## Modules complete in this genome
* Heme biosynthesis, plants and bacteria, glutamate => heme (M00121)
* Cobalamin biosynthesis, cobyrinate a,c-diamide => cobalamin (M00122)
